Cardiolipin Biosynthesis CL(22:6(4Z,7Z,10Z,13Z,16Z,19Z)/18:1(9Z)/18:2(9Z,12Z)/14:0) (SMP0701426)

Organism: Rattus norvegicus
Category: Metabolite Pathway / Metabolic
Propagated by homology from SMP02416

Summary:
Cardiolipin (CL) is an important component of the inner mitochondrial membrane where it constitutes about 20% of the total lipid composition. It is essential for the optimal function of numerous enzymes that are involved in mitochondrial energy metabolism (Wikipedia). Cardiolipin biosynthesis occurs mainly in the mitochondria, but there also exists an alternative synthesis route for CDP-diacylglycerol that takes place in the endoplasmic reticulum. This second route may supplement this pathway. All membrane-localized enzymes are coloured dark green in the image. First, dihydroxyacetone phosphate (or glycerone phosphate) from glycolysis is used by the cytosolic enzyme glycerol-3-phosphate dehydrogenase [NAD(+)] to synthesize sn-glycerol 3-phosphate. Second, the mitochondrial outer membrane enzyme glycerol-3-phosphate acyltransferase esterifies an acyl-group to the sn-1 position of sn-glycerol 3-phosphate to form 1-acyl-sn-glycerol 3-phosphate (lysophosphatidic acid or LPA). Third, the enzyme 1-acyl-sn-glycerol-3-phosphate acyltransferase converts LPA into phosphatidic acid (PA or 1,2-diacyl-sn-glycerol 3-phosphate) by esterifying an acyl-group to the sn-2 position of the glycerol backbone. PA is then transferred to the inner mitochondrial membrane to continue cardiolipin synthesis. Fourth, magnesium-dependent phosphatidate cytidylyltransferase catalyzes the conversion of PA into CDP-diacylglycerol. Fifth, CDP-diacylglycerol--glycerol-3-phosphate 3-phosphatidyltransferase synthesizes phosphatidylglycerophosphate (PGP). Sixth, phosphatidylglycerophosphatase and protein-tyrosine phosphatase dephosphorylates PGP to form phosphatidylglycerol (PG). Last, cardiolipin synthase catalyzes the synthesis of cardiolipin by transferring a phosphatidyl group from a second CDP-diacylglycerol to PG. It requires a divalent metal cation cofactor.

References:
PMID 15057822, PMID 22673903, PMID 15489334, PMID 15632090